Methane metabolism in Helicobacter pylori Hp H 41
Subsystem of AGORA2 Helicobacter pylori Hp H 41, a genome-scale metabolic model of Helicobacter pylori Hp H 41, version 2.01. It holds 3 reactions and 2 genes.
Reactions are grouped by the subsystem they have in other AGORA2 strains.

1. alpha,beta-Dihydroxyethyl-TPP:formaldehyde glycolaldehydetransferase (FALDGAT)
   alpha,beta-Dihydroxyethyl-ThDP + formaldehyde ⇌ glycerone + H+ + Thiamine diphosphate  (cytoplasm)
   Genes: WP_001881552.1

2. D-Xylulose-5-phosphate:formaldehyde glycolaldehydetransferase (X5PGAT)
   formaldehyde + D-xylulose 5-phosphate(2-) ⇌ glycerone + Glyceraldehyde 3-phosphate  (cytoplasm)
   Genes: WP_001881552.1

3. 5,10-Methylenetetrahydromethanopterin: NADP+ Oxidoreductase (MTHMOR)
   5,10-Methylenetetrahydromethanopterin + NADP+ ⇌ 5,10-Methenyl-5,6,7,8-tetrahydromethanopterin + NADPH  (cytoplasm)
   Genes: WP_001169409.1

Genes: WP_001881552.1, WP_001169409.1